One subsystem of AGORA2 Streptococcus pneumoniae GA44386, a genome-scale metabolic model of Streptococcus pneumoniae GA44386, version 2.01: 9 reactions and 9 genes.

- L-alanine + Water + Nicotinamide adenine dinucleotide => proton + Nicotinamide adenine dinucleotide - reduced + Ammonium + Pyruvate in the cytosol. L-alanine dehydrogenase (EC 1.4.1.1), encoded by 760824.3.1108.peg or 760824.3.1109.peg.
- L-alanine <=> D-alanine in the cytosol. Alanine Racemase (EC 5.1.1.1), encoded by 760824.3.1679.peg.
- 2 D-alanine + ATP => ADP + D-Alanyl-D-alanine + proton + hydrogenphosphate in the cytosol. D-alanine--D-alanine ligase (EC 6.3.2.4), no gene assigned.
- N(omega)-(L-Arginino)succinate <=> L-arginine + Fumarate in the cytosol. Argininosuccinate Lyase (EC 4.3.2.1), encoded by 760824.3.57_25.peg.
- L-aspartate + ATP + L-citrulline => AMP + N(omega)-(L-Arginino)succinate + proton + Diphosphate in the cytosol. Argininosuccinate Synthase (EC 6.3.4.5), encoded by 760824.3.109_23.peg.
- L-aspartate + ATP + L-glutamine + Water => AMP + L-asparagine + L-glutamate + proton + Diphosphate in the cytosol. Asparagine Synthase (Glutamine-Hydrolysing) (EC 6.3.5.4), encoded by 760824.3.154_11.peg.
- L-asparagine + Water => L-aspartate + Ammonium in the cytosol. L-Asparagine Amidohydrolase / Cyanoamino Acid Metabolism / Nitrogen Metabolism Ec:3.5.1.1 Ec:3.5.1.38, encoded by 760824.3.1979_15.peg.
- L-aspartate + ATP + Ammonium => AMP + L-asparagine + proton + Diphosphate in the cytosol. asparagine synthetase (EC 6.3.1.1), encoded by 760824.3.1950.peg.
- 2-Oxoglutarate + L-aspartate <=> L-glutamate + Oxaloacetate in the cytosol. Aspartate Transaminase (EC 2.6.1.1), encoded by 760824.3.1527.peg.

Subsystem: Alanine and aspartate metabolism